Ascorbate and aldarate metabolism in Mycobacterium avium subsp. hominissuis
Subsystem of 439334.678 (emmamglass/ProbioticsAndWomensHealth), a genome-scale metabolic model of Mycobacterium avium subsp. hominissuis. It holds 5 reactions and 18 genes.
The model file names no subsystems; reactions are grouped by the subsystem or pathway that their identifiers have in BiGG, VMH, KEGG or MetaCyc, so a group may be only a fragment of its pathway.
Identifiers like plut:EI981_01725 are KEGG genes, often of other species, which seem to stand in for this genome's matching genes.

- L-Ascorbate 6-phosphate + H2O <-> 3-keto-L-gulonate-6-phosphate in the cytosol. L-ascorbate 6-phosphate lactonase (EC 3.1.1.-), encoded by plut:EI981_01725 or pbor:BSF38_01738.
- Glucurone + 2 H2O + NAD <-> D-Glucarate + NADH + 3 H+ in the cytosol. D-Glucuronolactone:NAD+ oxidoreductase (EC 1.2.1.3), encoded by mav:MAV_1643 or mav:MAV_4946 or mav:MAV_1275 or mpa:MAP_0602 or mft:XA26_02710 or mpa:MAP_3566 or bph:Bphy_4700 or mit:OCO_33880 or mpa:MAP_0755 or mpa:MAP_2583c or mav:MAV_5202 or mpa:MAP_1658 or mav:MAV_4265.
- D-Mucic acid -> 5-Dehydro-4-deoxy-D-glucarate + H2O in the cytosol. D-galactarate hydro-lyase (EC 4.2.1.42), encoded by pmad:BAY61_06940.
- L-Gulonolactone + H2O <-> Gulonate + H+ in the cytosol. L-Gulono-1,4-lactone lactonohydrolase (EC 3.1.1.17, 3.1.1.25), encoded by mass:CR152_09365.
- L-Galactose + NAD <-> L-Galactono-1,4-lactone + NADH + H+ in the cytosol. L-Galactose:Nad+ 1-Oxidoreductase (EC 1.1.1.122, 1.1.1.316), encoded by mavu:RE97_14445.

Genes: plut:EI981_01725, pbor:BSF38_01738, mav:MAV_1643, mav:MAV_4946, mav:MAV_1275, mpa:MAP_0602, mft:XA26_02710, mpa:MAP_3566, bph:Bphy_4700, mit:OCO_33880, mpa:MAP_0755, mpa:MAP_2583c, mav:MAV_5202, mpa:MAP_1658, mav:MAV_4265, pmad:BAY61_06940, mass:CR152_09365, mavu:RE97_14445